AGORA2 Escherichia coli IAI39: Glyoxylate and dicarboxylate metabolism
Organism: Escherichia coli IAI39
16 reactions and 25 genes.

1. 2-Hydroxy-3-oxoadipate glyoxylate-lyase (carboxylating)
   2-Hydroxy-3-oxoadipate + CO2 <-> 2-Oxoglutarate + glyoxylate + H+  (cytosol)
   Genes: ECIAI39_2412

2. Glyoxylate synthase, reversible, EC 2.3.3.9
   CoA + H+ + L-malate <-> Acetyl-CoA + glyoxylate + H2O  (cytosol)
   Genes: 585057.6.3593_45.peg or 585057.6.4547_44.peg

3. Formate Dehydrogenase, EC 1.2.1.2
   Formate + NAD+ -> CO2 + NADH  (cytosol)
   Genes: ECIAI39_1739 or ECIAI39_1736 or ECIAI39_1738 or ECIAI39_1766 or ECIAI39_3104 or ECIAI39_3107 or ECIAI39_3106 or ECIAI39_3103

4. lacaldehyde reductase (S-propane-1,2-diol forming), EC 1.1.1.77
   H+ + (S)-lactaldehyde + NADH <-> (S)-propane-1,2-diol + NAD+  (cytosol)
   Genes: ECIAI39_3221 or ECIAI39_3221

5. Phosphoglycolate Phosphatase, EC 3.1.3.18
   2-phosphonatoglycolate(3-) + H2O -> glycolate + phosphate  (cytosol)
   Genes: ECIAI39_3863 or YP_002409757.1

6. Glycolate oxidase, EC 1.1.3.15
   glycolate + O2 -> glyoxylate + Hydrogen peroxide  (cytosol)
   Genes: ECIAI39_3467 and unknown gene

7. Glycolate oxidase, EC 1.1.3.15
   glycolate + Ubiquinone-8 -> glyoxylate + Ubiquinol-8  (cytosol)
   Genes: ECIAI39_3466 and ECIAI39_3465 and ECIAI39_3467

8. Glycolate oxidase, EC 1.1.3.15
   glycolate + Menaquinone 8 -> glyoxylate + Menaquinol 8  (cytosol)
   Genes: ECIAI39_3465 and ECIAI39_3467 and ECIAI39_3466

9. Glycolate oxidase, EC 1.1.3.15
   2-Demethylmenaquinone 8 + glycolate -> 2-Demethylmenaquinol 8 + glyoxylate  (cytosol)
   Genes: ECIAI39_3465 and ECIAI39_3467 and ECIAI39_3466

10. (R,R)-tartrate carboxy-lyase (D-glycerate-forming), irreversible
   H+ + L-tartrate -> CO2 + D-glycerate  (cytosol)
   Genes: ECIAI39_1253 and ECIAI39_1253

11. Glycerate Kinase, EC 2.7.1.165, 2.7.1.31
   ATP + D-glycerate -> D-Glycerate 2-phosphate + ADP + H+  (cytosol)
   Genes: YP_002408514.1 or ECIAI39_2564 or ECIAI39_1419

12. tartronate semialdehyde reductase, NADP, EC 1.1.1.60
   2-Hydroxy-3-oxopropanoate + H+ + NADPH <-> D-glycerate + NADP+  (cytosol)
   Genes: (YP_002409527.1 or ECIAI39_3624) or (ECIAI39_3624 or YP_002409527.1)

13. L(+)-tartrate dehydratase, EC 4.2.1.32
   L-tartrate -> H2O + Oxaloacetate  (cytosol)
   Genes: ECIAI39_3558 or ECIAI39_3557

14. tartrate dehydrogenase, EC 1.1.1.93
   NAD+ + L-tartrate <-> H+ + NADH + Oxaloglycolate  (cytosol)
   Genes: (ECIAI39_1253 and ECIAI39_1253) or ECIAI39_1253

15. meso-Tartaric acid:NAD+ oxidoreductase, EC 1.1.1.93
   NAD+ + meso-Tartrate <-> H+ + NADH + Oxaloglycolate  (cytosol)
   Genes: (ECIAI39_1253 and ECIAI39_1253) or ECIAI39_1253

16. tartronate semialdehyde reductase irreversible
   2-Hydroxy-3-oxopropanoate + H+ + NADH -> D-glycerate + NAD+  (cytosol)
   Genes: (ECIAI39_3624 or YP_002409527.1) or (ECIAI39_3624 or YP_002409527.1)

Genes: ECIAI39_2412, ECIAI39_1739, ECIAI39_1736, ECIAI39_1738, ECIAI39_1766, ECIAI39_3104, ECIAI39_3107, ECIAI39_3106, ECIAI39_3103, 585057.6.3593_45.peg, 585057.6.4547_44.peg, YP_002408514.1, ECIAI39_2564, ECIAI39_1419, ECIAI39_3467, ECIAI39_3466, ECIAI39_3465, ECIAI39_3221, ECIAI39_3863, YP_002409757.1, ECIAI39_1253, ECIAI39_3558, ECIAI39_3557, ECIAI39_3624, YP_002409527.1